Arabidopsis_Metabolism (HAHerrmann/CBM_Matlab): leucine synthesis
Organism: Arabidopsis thaliana
6 reactions and 14 genes.

- H2O, water + Acetyl-Coenzyme A + 3-Methyl-2-oxobutanoate → H+, proton + 2-Isopropylmalate + CoA in the chloroplast. 2-IPM synthase (EC 2.3.3.13), encoded by 2*(MAML-4 [AT1G18500]) or 4*(IMS1 [AT1G74040]).
- 2-Isopropylmalate → H2O, water + 2-Isopropylmaleate in the chloroplast. 3-IPM dehydratase (EC 4.2.1.33), encoded by (AT2G43090 or IPMI2 [AT2G43100] or IPMI1 [AT3G58990]) and IIL1 [AT4G13430].
- H2O, water + 2-Isopropylmaleate → 3-Isopropylmalate in the chloroplast. 3-IPM dehydratase (EC 4.2.1.33), encoded by (AT2G43090 or IPMI2 [AT2G43100] or IPMI1 [AT3G58990]) and IIL1 [AT4G13430].
- 3-Isopropylmalate + NAD+ → H+, proton + NADH + 2-Isopropyl-3-oxosuccinate in the chloroplast. 3-IPM dehydrogenase (EC 1.1.1.85), encoded by IMD2 [AT1G80560] or IMD1 [AT5G14200] or IMD3 [AT1G31180].
- 2-Isopropyl-3-oxosuccinate + H+, proton → CO2, carbon dioxide + 4-Methyl-2-oxopentanoate in the chloroplast. spontaneous, no gene assigned.
- Glutamate + 4-Methyl-2-oxopentanoate ⇌ Leucine + alpha-Ketoglutarate, 2-Oxoglutarate in the chloroplast. B.-chain-aa transaminase (EC 2.6.1.42), encoded by BCAT3 [AT3G49680] or BCAT-2 [AT1G10070] or ATBCAT-5 [AT5G65780].